AGORA2 Campylobacter jejuni subsp jejuni 1893: Histidine metabolism
Organism: Campylobacter jejuni subsp jejuni 1893
15 reactions and 13 genes.

1. ATP phosphoribosyltransferase (ATPPRT), EC 2.4.2.17
   ATP + 5-Phospho-alpha-D-ribose 1-diphosphate → Diphosphate + 1-(5-Phosphoribosyl)-ATP  (cytosol)
   Genes: 889234.3.1499_1.peg

2. phosphoribosyl-ATP pyrophosphatase (PRATPP), EC 3.6.1.31
   H2O + 1-(5-Phosphoribosyl)-ATP → H+ + Diphosphate + 1-(5-Phosphoribosyl)-AMP  (cytosol)
   Genes: 889234.3.1506_5_4.peg

3. phosphoribosyl-AMP cyclohydrolase (PRAMPC), EC 3.5.4.19
   H2O + 1-(5-Phosphoribosyl)-AMP → 1-(5-Phosphoribosyl)-5-[(5-phosphoribosylamino)methylideneamino]imidazole-4-carboxamide  (cytosol)
   Genes: 889234.3.1506_5_4.peg

4. 1-(5-phosphoribosyl)-5-[(5-phosphoribosylamino)methylideneamino)imidazole-4-carboxamide isomerase (PRMICI), EC 5.3.1.16
   1-(5-Phosphoribosyl)-5-[(5-phosphoribosylamino)methylideneamino]imidazole-4-carboxamide ⇌ 5-[(5-phospho-1-deoxyribulos-1-ylamino)methylideneamino]-1-(5-phosphoribosyl)imidazole-4-carboxamide  (cytosol)
   Genes: 889234.3.1503_6.peg

5. Imidazole-glycerol-3-phosphate synthase (IG3PS), EC 2.4.2.-
   L-glutamine + 5-[(5-phospho-1-deoxyribulos-1-ylamino)methylideneamino]-1-(5-phosphoribosyl)imidazole-4-carboxamide → 5-Amino-1-(5-Phospho-D-ribosyl)imidazole-4-carboxamide + D-erythro-1-(Imidazol-4-yl)glycerol 3-phosphate + L-glutamate + H+  (cytosol)
   Genes: 889234.3.959_7.peg

6. imidazoleglycerol-phosphate dehydratase (IGPDH), EC 4.2.1.19
   D-erythro-1-(Imidazol-4-yl)glycerol 3-phosphate → H2O + 3-(Imidazol-4-yl)-2-oxopropyl phosphate  (cytosol)
   Genes: 889234.3.1501_11_8.peg

7. Histidinol-phosphate aminotransferase (EC 2.6.1.9) (HSTPTr)
   2-Oxoglutarate + L-Histidinol phosphate ⇌ L-glutamate + 3-(Imidazol-4-yl)-2-oxopropyl phosphate  (cytosol)
   Genes: 889234.3.1541_9.peg

8. formimidoylglutamase (FGLU), EC 3.5.3.8
   N-Formimidoyl-L-glutamate + H2O + H+ → Formamide + L-glutamate  (cytosol)
   Genes: CJE79_RS01305

9. histidinol-phosphatase (HISTP), EC 3.1.3.15
   H2O + L-Histidinol phosphate → L-Histidinol + phosphate  (cytosol)
   Genes: 889234.3.1501_11_8.peg

10. histidinol dehydrogenase (HISTD), EC 1.1.1.23
   H2O + L-Histidinol + 2 NAD+ → 3 H+ + L-histidine + 2 NADH  (cytosol)
   Genes: 889234.3.1500_15.peg

11. L-histidinol:NAD+ oxidoreductase (HISTDOX)
   L-Histidinol + NAD+ ⇌ H+ + L-Histidinal + NADH  (cytosol)
   Genes: (WP_002919682.1 or CJE79_RS01175) or (WP_002919682.1 or CJE79_RS01175)

12. L-histidinal:NAD+ oxidoreductase (HISTLOX)
   H2O + L-Histidinal + NAD+ → 2 H+ + L-histidine + NADH  (cytosol)
   Genes: (WP_002919682.1 or CJE79_RS01175) or (WP_002919682.1 or CJE79_RS01175)

13. Imidazole Acetaldeyde Dehydrogenase (IMACTD), EC 1.2.1.3
   H2O + imidazole-4-acetaldehyde + NAD+ → 2 H+ + imidazol-4-ylacetate + NADH  (cytosol)
   Genes: WP_002871645.1

14. iad[c] amidohydrolase (INHINDH), EC 3.5.1.4
   H2O + Indole-3-acetamide → indole-3-acetate + Ammonium  (cytosol)
   Genes: CJE79_RS01275

15. N-Formyl-L-aspartate amidohydrolase (NFASPAH)
   H2O + N-Formyl-L-aspartate ⇌ L-aspartate + Formate  (cytosol)
   Genes: CJE79_RS03760